# 2-Oxocarboxylic acid metabolism - Burkholderia savannae
KEGG pathway bsav01210
Organism: Burkholderia savannae (Prokaryotes > Bacteria > Betaproteobacteria > Burkholderia)
Projected from a reference pathway through KEGG orthologs, so not all of it need apply to this organism.
Class: Pathway map

[Valine/isoleucine biosynthesis, pyruvate => valine / 2-oxobutanoate => isoleucine (module M00019, complete in this genome)]
(1) Pyruvate => (S)-2-Acetolactate. (S)-2-Acetolactate + CO2 <=> 2 Pyruvate (R00226, EC 2.2.1.6). Catalysed by acetolactate synthase I/II/III large subunit: WS86_01145, WS86_12835, WS86_23265, WS86_28540; acetolactate synthase I/III small subunit: WS86_12830.
(2) (S)-2-Acetolactate <=> 3-Hydroxy-3-methyl-2-oxobutanoic acid (R05071, EC 1.1.1.86). Catalysed by ketol-acid reductoisomerase: WS86_12825, WS86_20320.
(3) 3-Hydroxy-3-methyl-2-oxobutanoic acid => (R)-2,3-Dihydroxy-3-methylbutanoate. (R)-2,3-Dihydroxy-3-methylbutanoate + NADP+ <=> 3-Hydroxy-3-methyl-2-oxobutanoic acid + NADPH + H+ (R04440, EC 1.1.1.86). Catalysed by ketol-acid reductoisomerase: WS86_12825, WS86_20320.
- Alternative to steps 2-3: (S)-2-Acetolactate => (R)-2,3-Dihydroxy-3-methylbutanoate. (R)-2,3-Dihydroxy-3-methylbutanoate + NADP+ <=> (S)-2-Acetolactate + NADPH + H+ (R04439, EC 1.1.1.86). Catalysed by ketol-acid reductoisomerase: WS86_12825, WS86_20320.
(4) (R)-2,3-Dihydroxy-3-methylbutanoate => 3-Methyl-2-oxobutanoic acid. (R)-2,3-Dihydroxy-3-methylbutanoate <=> 3-Methyl-2-oxobutanoic acid + H2O (R04441, EC 4.2.1.9). Catalysed by dihydroxy-acid dehydratase: WS86_14170.
(5) 3-Methyl-2-oxobutanoic acid <=> L-Valine. L-Valine + 2-Oxoglutarate <=> 3-Methyl-2-oxobutanoic acid + L-Glutamate (R01214, EC 2.6.1.42). Catalysed by branched-chain amino acid aminotransferase: WS86_15010, WS86_28150.
(6) New starting compound: 2-Oxobutanoate => (S)-2-Aceto-2-hydroxybutanoate. Pyruvate + 2-Oxobutanoate <=> (S)-2-Aceto-2-hydroxybutanoate + CO2 (R08648, EC 2.2.1.6). Catalysed by acetolactate synthase I/II/III large subunit: WS86_01145, WS86_12835, WS86_23265, WS86_28540; acetolactate synthase I/III small subunit: WS86_12830.
(7) (S)-2-Aceto-2-hydroxybutanoate <=> (R)-3-Hydroxy-3-methyl-2-oxopentanoate (R05069, EC 1.1.1.86). Catalysed by ketol-acid reductoisomerase: WS86_12825, WS86_20320.
(8) (R)-3-Hydroxy-3-methyl-2-oxopentanoate => (R)-2,3-Dihydroxy-3-methylpentanoate. (R)-2,3-Dihydroxy-3-methylpentanoate + NADP+ <=> (R)-3-Hydroxy-3-methyl-2-oxopentanoate + NADPH + H+ (R05068, EC 1.1.1.86). Catalysed by ketol-acid reductoisomerase: WS86_12825, WS86_20320.
(9) (R)-2,3-Dihydroxy-3-methylpentanoate => (S)-3-Methyl-2-oxopentanoic acid. (R)-2,3-Dihydroxy-3-methylpentanoate <=> (S)-3-Methyl-2-oxopentanoic acid + H2O (R05070, EC 4.2.1.9). Catalysed by dihydroxy-acid dehydratase: WS86_14170.
(10) (S)-3-Methyl-2-oxopentanoic acid <=> L-Isoleucine. L-Isoleucine + 2-Oxoglutarate <=> (S)-3-Methyl-2-oxopentanoic acid + L-Glutamate (R02199, EC 2.6.1.42). Catalysed by branched-chain amino acid aminotransferase: WS86_15010, WS86_28150.

[Citrate cycle, first carbon oxidation, oxaloacetate => 2-oxoglutarate (module M00010, complete in this genome)]
(1) Oxaloacetate + Acetyl-CoA => Citrate. Citrate + CoA <=> Acetyl-CoA + H2O + Oxaloacetate (R00351, EC 2.3.3.1, 2.3.3.5). Catalysed by citrate synthase: gltA (WS86_27475); 2-methylcitrate synthase: WS86_19805.
(2) Citrate => Isocitrate. Citrate <=> cis-Aconitate + H2O (R01325, EC 4.2.1.3). Catalysed by aconitate hydratase: acnA (WS86_27530). Then: Isocitrate <=> cis-Aconitate + H2O (R01900, EC 4.2.1.3). Catalysed by aconitate hydratase: acnA. Alternatively: Citrate <=> Isocitrate (R01324, EC 4.2.1.3). Catalysed by aconitate hydratase: acnA.
(3) Isocitrate => 2-Oxoglutarate. Isocitrate + NADP+ <=> Oxalosuccinate + NADPH + H+ (R01899, EC 1.1.1.42). Catalysed by isocitrate dehydrogenase: WS86_14465. Then: Oxalosuccinate <=> 2-Oxoglutarate + CO2 (R00268, EC 1.1.1.42). Catalysed by isocitrate dehydrogenase: WS86_14465. Alternatively: Isocitrate + NADP+ <=> 2-Oxoglutarate + CO2 + NADPH + H+ (R00267, EC 1.1.1.42). Catalysed by isocitrate dehydrogenase: WS86_14465.

[Ornithine biosynthesis, glutamate => ornithine (module M00028, complete in this genome)]
(1) L-Glutamate => N-Acetyl-L-glutamate. Acetyl-CoA + L-Glutamate <=> CoA + N-Acetyl-L-glutamate (R00259, EC 2.3.1.1). Catalysed by glutamate N-acetyltransferase / amino-acid N-acetyltransferase: argJ (WS86_03145); amino-acid N-acetyltransferase: WS86_06935.
(2) N-Acetyl-L-glutamate => N-Acetyl-L-glutamate 5-phosphate. ATP + N-Acetyl-L-glutamate <=> ADP + N-Acetyl-L-glutamate 5-phosphate (R02649, EC 2.7.2.8). Catalysed by acetylglutamate kinase: WS86_18255.
(3) N-Acetyl-L-glutamate 5-phosphate => N-Acetyl-L-glutamate 5-semialdehyde. N-Acetyl-L-glutamate 5-semialdehyde + Orthophosphate + NADP+ <=> N-Acetyl-L-glutamate 5-phosphate + NADPH + H+ (R03443, EC 1.2.1.38). Catalysed by N-acetyl-gamma-glutamyl-phosphate reductase: WS86_01865, WS86_07405.
(4) N-Acetyl-L-glutamate 5-semialdehyde => N-Acetylornithine. N-Acetylornithine + 2-Oxoglutarate <=> N-Acetyl-L-glutamate 5-semialdehyde + L-Glutamate (R02283, EC 2.6.1.11). Catalysed by acetylornithine/N-succinyldiaminopimelate aminotransferase: argD (WS86_14305).
(5) N-Acetylornithine => L-Ornithine. N-Acetylornithine + H2O <=> Acetate + L-Ornithine (R00669, EC 3.5.1.16). Catalysed by acetylornithine deacetylase: WS86_08030. Alternatively: N-Acetylornithine + L-Glutamate <=> L-Ornithine + N-Acetyl-L-glutamate (R02282, EC 2.3.1.35). Catalysed by glutamate N-acetyltransferase / amino-acid N-acetyltransferase: argJ.

[Leucine biosynthesis, 2-oxoisovalerate => 2-oxoisocaproate (module M00432, complete in this genome)]
(1) 3-Methyl-2-oxobutanoic acid + Acetyl-CoA => alpha-Isopropylmalate. alpha-Isopropylmalate + CoA <=> Acetyl-CoA + 3-Methyl-2-oxobutanoic acid + H2O (R01213, EC 2.3.3.13). Catalysed by 2-isopropylmalate synthase: WS86_12810, WS86_16325.
(2) alpha-Isopropylmalate => (2R,3S)-3-Isopropylmalate. alpha-Isopropylmalate <=> 2-Isopropylmaleate + H2O (R03968, EC 4.2.1.33). Catalysed by 3-isopropylmalate/(R)-2-methylmalate dehydratase large subunit: WS86_27440; 3-isopropylmalate/(R)-2-methylmalate dehydratase small subunit: WS86_27430. Then: (2R,3S)-3-Isopropylmalate <=> 2-Isopropylmaleate + H2O (R04001, EC 4.2.1.33). Catalysed by 3-isopropylmalate/(R)-2-methylmalate dehydratase large subunit: WS86_27440; 3-isopropylmalate/(R)-2-methylmalate dehydratase small subunit: WS86_27430.
(3) (2R,3S)-3-Isopropylmalate => 4-Methyl-2-oxopentanoate. (2R,3S)-3-Isopropylmalate + NAD+ <=> (2S)-2-Isopropyl-3-oxosuccinate + NADH + H+ (R04426, EC 1.1.1.85). Catalysed by 3-isopropylmalate dehydrogenase: WS86_27425. Then: 4-Methyl-2-oxopentanoate + CO2 <=> (2S)-2-Isopropyl-3-oxosuccinate (R01652). Non-enzymatic.

[Ectoine biosynthesis, aspartate => ectoine (module M00033, partly present)]
(1) L-Aspartate => 4-Phospho-L-aspartate. ATP + L-Aspartate <=> ADP + 4-Phospho-L-aspartate (R00480, EC 2.7.2.4). Catalysed by aspartate kinase: WS86_07375.
(2) 4-Phospho-L-aspartate => L-Aspartate 4-semialdehyde. L-Aspartate 4-semialdehyde + Orthophosphate + NADP+ <=> 4-Phospho-L-aspartate + NADPH + H+ (R02291, EC 1.2.1.11). Catalysed by aspartate-semialdehyde dehydrogenase: WS86_27415.
(3) L-Aspartate 4-semialdehyde => L-2,4-Diaminobutanoate. L-Glutamate + L-Aspartate 4-semialdehyde <=> 2-Oxoglutarate + L-2,4-Diaminobutanoate (R06977, EC 2.6.1.76). Catalysed by diaminobutyrate-2-oxoglutarate transaminase: WS86_16485.
(4) L-2,4-Diaminobutanoate => N(gamma)-Acetyldiaminobutyrate. Reaction R06978. No gene is listed for this step.
(5) N(gamma)-Acetyldiaminobutyrate => Ectoine. Reaction R06979. No gene is listed for this step.

[Isoleucine biosynthesis, pyruvate => 2-oxobutanoate (module M00535, partly present)]
(1) Pyruvate => (R)-2-Methylmalate. Reaction R07399. No gene is listed for this step.
(2) (R)-2-Methylmalate => 2-Methylmaleate. (R)-2-Methylmalate <=> 2-Methylmaleate + H2O (R03896, EC 4.2.1.35). Catalysed by 3-isopropylmalate/(R)-2-methylmalate dehydratase large subunit: WS86_27440; 3-isopropylmalate/(R)-2-methylmalate dehydratase small subunit: WS86_27430.
(3) 2-Methylmaleate => D-erythro-3-Methylmalate. 2-Methylmaleate + H2O <=> D-erythro-3-Methylmalate (R03898, EC 4.2.1.35). Catalysed by 3-isopropylmalate/(R)-2-methylmalate dehydratase large subunit: WS86_27440; 3-isopropylmalate/(R)-2-methylmalate dehydratase small subunit: WS86_27430.
(4) D-erythro-3-Methylmalate => 2-Oxobutanoate. 2-Oxobutanoate + CO2 + NADH + H+ <=> D-erythro-3-Methylmalate + NAD+ (R00994, EC 1.1.1.85). Catalysed by 3-isopropylmalate dehydrogenase: WS86_27425.

[Further reactions]
- 2-Oxoglutarate <=> L-Glutamate. L-Alanine + 2-Oxoglutarate <=> Pyruvate + L-Glutamate (R00258, EC 2.6.1.2). Catalysed by alanine-synthesizing transaminase: WS86_08560.
- Links 2-Oxoglutarate + L-Phenylalanine and L-Glutamate + Phenylpyruvate. L-Phenylalanine + 2-Oxoglutarate <=> Phenylpyruvate + L-Glutamate (R00694, EC 2.6.1.1). Catalysed by aspartate aminotransferase: WS86_03980.
- Links 2-Oxoglutarate + L-Tyrosine and L-Glutamate + 3-(4-Hydroxyphenyl)pyruvate. L-Tyrosine + 2-Oxoglutarate <=> 3-(4-Hydroxyphenyl)pyruvate + L-Glutamate (R00734, EC 2.6.1.1). Catalysed by aspartate aminotransferase: WS86_03980.
- 2-Oxoglutarate => Succinyl-CoA. 2-Oxoglutarate + CoA + NAD+ <=> Succinyl-CoA + CO2 + NADH + H+ (R08549, EC 1.2.1.105). Catalysed by 2-oxoglutarate dehydrogenase E1 component: sucA (WS86_10545); dihydrolipoyl dehydrogenase: WS86_07075, WS86_10535, WS86_19095; 2-oxoglutarate dehydrogenase E2 component (dihydrolipoamide succinyltransferase): WS86_10540.
- 2-Oxoadipate => Glutaryl-CoA. 2-Oxoadipate + CoA + NAD+ <=> Glutaryl-CoA + CO2 + NADH + H+ (R01933, EC 1.2.1.-). Catalysed by dihydrolipoyl dehydrogenase: WS86_07075, WS86_10535, WS86_19095; 2-oxoglutarate dehydrogenase E2 component (dihydrolipoamide succinyltransferase): WS86_10540.
- 2-Oxoadipate <=> L-2-Aminoadipate. L-2-Aminoadipate + 2-Oxoglutarate <=> 2-Oxoadipate + L-Glutamate (R01939, EC 2.6.1.39). Catalysed by 2-aminoadipate transaminase: WS86_13335, WS86_26475.
- Pyruvate => Acetyl-CoA. Pyruvate + CoA + NAD+ <=> Acetyl-CoA + CO2 + NADH + H+ (R00209, EC 1.2.1.104). Catalysed by pyruvate dehydrogenase E1 component: aceE (WS86_07065), WS86_27450; dihydrolipoyl dehydrogenase: WS86_07075, WS86_10535, WS86_19095; pyruvate dehydrogenase E2 component (dihydrolipoyllysine-residue acetyltransferase): WS86_07070.
- 3-Methyl-2-oxobutanoic acid => 2-Methylpropanoyl-CoA. 3-Methyl-2-oxobutanoic acid + CoA + NAD+ <=> 2-Methylpropanoyl-CoA + CO2 + NADH + H+ (R01210, EC 1.2.1.25). Catalysed by 2-oxoisovalerate dehydrogenase E1 component subunit alpha: WS86_19080, WS86_29720; 2-oxoisovalerate dehydrogenase E1 component subunit beta: WS86_19085, WS86_29715; dihydrolipoyl dehydrogenase: WS86_07075, WS86_10535, WS86_19095; 2-oxoisovalerate dehydrogenase E2 component (dihydrolipoyl transacylase): WS86_19090, WS86_29710.
- 2-Oxobutanoate <=> (S)-2-Aminobutanoate. (S)-2-Aminobutanoate + 2-Oxoglutarate <=> 2-Oxobutanoate + L-Glutamate (R10991, EC 2.6.1.42). Catalysed by branched-chain amino acid aminotransferase: WS86_15010, WS86_28150.
- (S)-3-Methyl-2-oxopentanoic acid => (S)-2-Methylbutanoyl-CoA. (S)-3-Methyl-2-oxopentanoic acid + CoA + NAD+ <=> (S)-2-Methylbutanoyl-CoA + CO2 + NADH + H+ (R03171, EC 1.2.1.25). Catalysed by 2-oxoisovalerate dehydrogenase E1 component subunit alpha: WS86_19080, WS86_29720; 2-oxoisovalerate dehydrogenase E1 component subunit beta: WS86_19085, WS86_29715; dihydrolipoyl dehydrogenase: WS86_07075, WS86_10535, WS86_19095; 2-oxoisovalerate dehydrogenase E2 component (dihydrolipoyl transacylase): WS86_19090, WS86_29710.
- Oxaloacetate <=> L-Aspartate. L-Aspartate + 2-Oxoglutarate <=> Oxaloacetate + L-Glutamate (R00355, EC 2.6.1.1). Catalysed by aspartate aminotransferase: WS86_03980.
- alpha-Isopropylmalate => (2R,3S)-3-Isopropylmalate. (2R,3S)-3-Isopropylmalate <=> alpha-Isopropylmalate (R10170, EC 4.2.1.33). Catalysed by 3-isopropylmalate/(R)-2-methylmalate dehydratase large subunit: WS86_27440; 3-isopropylmalate/(R)-2-methylmalate dehydratase small subunit: WS86_27430.
- (2R,3S)-3-Isopropylmalate => 4-Methyl-2-oxopentanoate. (2R,3S)-3-Isopropylmalate + NAD+ <=> 4-Methyl-2-oxopentanoate + CO2 + NADH + H+ (R10052, EC 1.1.1.85). Catalysed by 3-isopropylmalate dehydrogenase: WS86_27425.
- 4-Methyl-2-oxopentanoate <=> L-Leucine. L-Leucine + 2-Oxoglutarate <=> 4-Methyl-2-oxopentanoate + L-Glutamate (R01090, EC 2.6.1.42). Catalysed by branched-chain amino acid aminotransferase: WS86_15010, WS86_28150.
- 4-Methyl-2-oxopentanoate => 3-Methylbutanoyl-CoA. 4-Methyl-2-oxopentanoate + CoA + NAD+ <=> 3-Methylbutanoyl-CoA + CO2 + NADH + H+ (R01651, EC 1.2.1.25). Catalysed by 2-oxoisovalerate dehydrogenase E1 component subunit alpha: WS86_19080, WS86_29720; 2-oxoisovalerate dehydrogenase E1 component subunit beta: WS86_19085, WS86_29715; dihydrolipoyl dehydrogenase: WS86_07075, WS86_10535, WS86_19095; 2-oxoisovalerate dehydrogenase E2 component (dihydrolipoyl transacylase): WS86_19090, WS86_29710.
- L-Alanine <=> Pyruvate. L-Alanine + Glyoxylate <=> Pyruvate + Glycine (R00369, EC 2.6.1.-). Catalysed by 2-aminoadipate transaminase: WS86_13335, WS86_26475.
- 2-(2'-Methylthio)ethylmalic acid <=> 3-(2'-Methylthio)ethylmalic acid (R08620, EC 4.2.1.170). Catalysed by 3-isopropylmalate/(R)-2-methylmalate dehydratase large subunit: WS86_27440.
- Links 2-Oxo-5-methylthiopentanoic acid and Homomethionine. 2-Oxo-5-methylthiopentanoic acid + L-Amino acid <=> Homomethionine + 2-Oxo acid (R08622, EC 2.6.1.-). Catalysed by branched-chain amino acid aminotransferase: WS86_15010, WS86_28150.
- 2-(3'-Methylthio)propylmalic acid <=> 3-(3'-Methylthio)propylmalic acid (R08624, EC 4.2.1.170). Catalysed by 3-isopropylmalate/(R)-2-methylmalate dehydratase large subunit: WS86_27440.
- Links 2-Oxo-6-methylthiohexanoic acid and Dihomomethionine. 2-Oxo-6-methylthiohexanoic acid + L-Amino acid <=> Dihomomethionine + 2-Oxo acid (R08626, EC 2.6.1.-). Catalysed by branched-chain amino acid aminotransferase: WS86_15010, WS86_28150.
- 2-(4'-Methylthio)butylmalic acid <=> 3-(4'-Methylthio)butylmalic acid (R08628, EC 4.2.1.170). Catalysed by 3-isopropylmalate/(R)-2-methylmalate dehydratase large subunit: WS86_27440.
- 2-(5'-Methylthio)pentylmalic acid <=> 3-(5'-Methylthio)pentylmalic acid (R08634, EC 4.2.1.170). Catalysed by 3-isopropylmalate/(R)-2-methylmalate dehydratase large subunit: WS86_27440.
- 2-(6'-Methylthio)hexylmalic acid <=> 3-(6'-Methylthio)hexylmalic acid (R08641, EC 4.2.1.170). Catalysed by 3-isopropylmalate/(R)-2-methylmalate dehydratase large subunit: WS86_27440.
- 2-(7'-Methylthio)heptylmalic acid <=> 3-(7'-Methylthio)heptylmalic acid (R08645, EC 4.2.1.170). Catalysed by 3-isopropylmalate/(R)-2-methylmalate dehydratase large subunit: WS86_27440.

[Modules complete in this genome]
- Valine/isoleucine biosynthesis, pyruvate => valine / 2-oxobutanoate => isoleucine (M00019)
- Ornithine biosynthesis, glutamate => ornithine (M00028)
- Citrate cycle, first carbon oxidation, oxaloacetate => 2-oxoglutarate (M00010)
- Citrate cycle, second carbon oxidation, 2-oxoglutarate => oxaloacetate (M00011)
- Leucine biosynthesis, 2-oxoisovalerate => 2-oxoisocaproate (M00432)
- Pyruvate oxidation, pyruvate => acetyl-CoA (M00307)
